One subsystem of AGORA2 Campylobacter coli 86119, a genome-scale metabolic model of Campylobacter coli 86119, version 2.01: 10 reactions and 14 genes.

1. 4-amino-5-hydroxymethyl-2-methylpyrimidine synthetase
   5-amino-1-(5-phospho-D-ribosyl)imidazole + H2O => 4-Amino-5-hydroxymethyl-2-methylpyrimidine + glycolaldehyde + 0.5 O2 + phosphate  (cytosol)
   Genes: CCO16_RS02965

2. hydroxymethylpyrimidine kinase (ATP), EC 2.7.1.49
   4-Amino-5-hydroxymethyl-2-methylpyrimidine + ATP => 4-Amino-2-methyl-5-phosphomethylpyrimidine + ADP + H+  (cytosol)
   Genes: CCO16_RS03160

3. phosphomethylpyrimidine kinase, EC 2.7.4.7
   4-Amino-2-methyl-5-phosphomethylpyrimidine + ATP => 2-Methyl-4-amino-5-hydroxymethylpyrimidine diphosphate + ADP  (cytosol)
   Genes: 887289.3.1219_18.peg

4. thiamine-phosphate diphosphorylase, EC 2.5.1.3
   2-Methyl-4-amino-5-hydroxymethylpyrimidine diphosphate + 4-Methyl-5-(2-phosphoethyl)-thiazole + H+ => Diphosphate + Thiamin monophosphate  (cytosol)
   Genes: CCO16_RS03155

5. thiamine-phosphate kinase, EC 2.7.4.16
   ATP + Thiamin monophosphate => ADP + Thiamine diphosphate  (cytosol)
   Genes: WP_002799101.1 or CCO16_RS06625

6. Thiamine-phosphate diphosphorylase
   2-Methyl-4-amino-5-hydroxymethylpyrimidine diphosphate + 4-Methyl-5-[2-(phosphonooxy)ethyl]-1,3-thiazole-2-carboxylate + 2 H+ <=> CO2 + Diphosphate + Thiamin monophosphate  (cytosol)
   Genes: 887289.3.1220_5.peg or 887289.3.638_5.peg

7. 4-amino-2-methyl-5-phosphomethylpyrimidine synthetase
   5-amino-1-(5-phospho-D-ribosyl)imidazole + H2O + NAD+ => 4-Amino-2-methyl-5-phosphomethylpyrimidine + 2 Formate + 3 H+ + NADH  (cytosol)

8. 4-amino-2-methyl-5-phosphomethylpyrimidine synthetase
   5-amino-1-(5-phospho-D-ribosyl)imidazole + S-Adenosyl-L-methionine => 4-Amino-2-methyl-5-phosphomethylpyrimidine + carbon monoxide + 5-Deoxyadenosine + Formate + 2 H+ + L-methionine  (cytosol)
   Genes: 887289.3.1257_16.peg

9. Thiazole synthase
   1-deoxy-D-xylulose 5-phosphate + Iminoglycine + Thiocarboxy-[ThiS protein] <=> 2-[(2R,5Z)-2-Carboxy-4-methylthiazol-5(2H)-ylidene]ethyl phosphate + 2 H2O + H+ + [ThiS protein]  (cytosol)
   Genes: 887289.3.640.peg

10. thiazole phosphate synthesis
   ATP + L-cysteine + 1-deoxy-D-xylulose 5-phosphate + L-tyrosine => 4-Hydroxy-benzyl alcohol + 4-Methyl-5-(2-phosphoethyl)-thiazole + L-alanine + AMP + CO2 + H2O + H+ + Diphosphate  (cytosol)
   Genes: CCO16_RS06030 and CCO16_RS08025 and unknown gene and CCO16_RS06035 and CCO16_RS06040 and unknown gene

Subsystem: Thiamine metabolism